# Biosynthesis of cofactors - Alternaria alternata (part 2 of 2)
KEGG pathway aalt01240
Organism: Alternaria alternata (Eukaryotes > Fungi > Ascomycetes > Dothideomycetes)
Derived from the reference map by orthology, which does not show that the pathway is active here.

[Riboflavin biosynthesis, fungi, GTP => riboflavin/FMN/FAD (module M00911, partly present)]
(5) New starting compound: D-Ribulose 5-phosphate => L-3,4-Dihydroxybutan-2-one 4-phosphate. D-Ribulose 5-phosphate <=> L-3,4-Dihydroxybutan-2-one 4-phosphate + Formate (R07281, EC 4.1.99.12). Catalysed by 3,4-dihydroxy 2-butanone 4-phosphate synthase: CC77DRAFT_1020535.
(6) 5-Amino-6-(1-D-ribitylamino)uracil + L-3,4-Dihydroxybutan-2-one 4-phosphate => 6,7-Dimethyl-8-(D-ribityl)lumazine. 5-Amino-6-(1-D-ribitylamino)uracil + L-3,4-Dihydroxybutan-2-one 4-phosphate <=> 6,7-Dimethyl-8-(D-ribityl)lumazine + 2 H2O + Orthophosphate (R04457, EC 2.5.1.78). Catalysed by 6,7-dimethyl-8-ribityllumazine synthase: CC77DRAFT_987650.
(7) 6,7-Dimethyl-8-(D-ribityl)lumazine => Riboflavin. 2 6,7-Dimethyl-8-(D-ribityl)lumazine <=> Riboflavin + 5-Amino-6-(1-D-ribitylamino)uracil (R00066, EC 2.5.1.9). Catalysed by riboflavin synthase: CC77DRAFT_929501.
(8) Riboflavin => FMN. ATP + Riboflavin <=> ADP + FMN (R00549, EC 2.7.1.26). Catalysed by riboflavin kinase: CC77DRAFT_1008815.
(9) FMN => FAD. ATP + FMN <=> Diphosphate + FAD (R00161, EC 2.7.7.2). Catalysed by FAD synthetase: CC77DRAFT_1020634.

[Thiamine biosynthesis, pyridoxal-5P => TMP/thiamine/TPP (module M00898, partly present)]
(1) Glycine + NAD+ => ADP-5-ethyl-4-methylthiazole-2-carboxylate. NAD+ + Glycine + [Protein]-L-cysteine <=> ADP-5-ethyl-4-methylthiazole-2-carboxylate + Nicotinamide + [Protein]-dehydroalanine + 3 H2O (R10685, EC 2.4.2.60). Catalysed by cysteine-dependent adenosine diphosphate thiazole synthase: CC77DRAFT_1021441.
(2) ADP-5-ethyl-4-methylthiazole-2-carboxylate => 2-(2-Carboxy-4-methylthiazol-5-yl)ethyl phosphate. Reaction R10711. No gene is listed for this step.
(3) New starting compound: Pyridoxal phosphate => 4-Amino-2-methyl-5-(phosphooxymethyl)pyrimidine. Pyridoxal phosphate + L-Histidine <=> 4-Amino-2-methyl-5-(phosphooxymethyl)pyrimidine (R10686). Catalysed by pyrimidine precursor biosynthesis enzyme: CC77DRAFT_1017853.
(4) 4-Amino-2-methyl-5-(phosphooxymethyl)pyrimidine => 4-Amino-5-hydroxymethyl-2-methylpyrimidine diphosphate. Reaction R04509. No gene is listed for this step.
(5) 4-Amino-5-hydroxymethyl-2-methylpyrimidine diphosphate + 2-(2-Carboxy-4-methylthiazol-5-yl)ethyl phosphate => Thiamin monophosphate. 4-Amino-5-hydroxymethyl-2-methylpyrimidine diphosphate + 2-(2-Carboxy-4-methylthiazol-5-yl)ethyl phosphate <=> Thiamin monophosphate + Diphosphate + CO2 (R10712, EC 2.5.1.3). Catalysed by thiamine-phosphate diphosphorylase / hydroxyethylthiazole kinase: CC77DRAFT_20111.
(6) Thiamin monophosphate => Thiamine. Thiamin monophosphate + H2O <=> Thiamine + Orthophosphate (R02135, EC 3.1.3.1, 3.1.3.100). Catalysed by alkaline phosphatase: CC77DRAFT_1035697, CC77DRAFT_1095299; thiamine phosphate phosphatase / amino-HMP aminohydrolase: CC77DRAFT_934060.
(7) Thiamine => Thiamin diphosphate. ATP + Thiamine <=> AMP + Thiamin diphosphate (R00619, EC 2.7.6.2). Catalysed by thiamine pyrophosphokinase: CC77DRAFT_149448.

[Ascorbate biosynthesis, animals, glucose-1P => ascorbate (module M00129, partly present)]
(1) D-Glucose 1-phosphate => UDP-glucose. UTP + D-Glucose 1-phosphate <=> Diphosphate + UDP-glucose (R00289, EC 2.7.7.9). Catalysed by UTP--glucose-1-phosphate uridylyltransferase: CC77DRAFT_1042473.
(2) UDP-glucose => UDP-glucuronate. UDP-glucose + H2O + 2 NAD+ <=> UDP-glucuronate + 2 NADH + 2 H+ (R00286, EC 1.1.1.22). Catalysed by UDPglucose 6-dehydrogenase: CC77DRAFT_1038434, CC77DRAFT_1044467, CC77DRAFT_982762.
(3) UDP-glucuronate => beta-D-Glucuronoside. Reaction R01383. No gene is listed for this step.
(4) beta-D-Glucuronoside => D-Glucuronate. Reaction R01478. No gene is listed for this step.
(5) D-Glucuronate => L-Gulonate. L-Gulonate + NADP+ <=> D-Glucuronate + NADPH + H+ (R01481, EC 1.1.1.2). Catalysed by alcohol dehydrogenase (NADP+): CC77DRAFT_1018892, CC77DRAFT_1056221, CC77DRAFT_404246, CC77DRAFT_407888, CC77DRAFT_926401.
(6) L-Gulonate => L-Gulono-1,4-lactone. L-Gulono-1,4-lactone + H2O <=> L-Gulonate (R02933, EC 3.1.1.17). Catalysed by gluconolactonase: CC77DRAFT_1021942, CC77DRAFT_948992.
(7) L-Gulono-1,4-lactone => Ascorbate. Reaction R03184 then R00647 or R10053. No gene is listed for this step.

[Pantothenate biosynthesis, valine/L-aspartate => pantothenate (module M00119, partly present)]
(1) L-Valine <=> 3-Methyl-2-oxobutanoic acid. L-Valine + 2-Oxoglutarate <=> 3-Methyl-2-oxobutanoic acid + L-Glutamate (R01214, EC 2.6.1.42). Catalysed by branched-chain amino acid aminotransferase: CC77DRAFT_1015420, CC77DRAFT_1019197, CC77DRAFT_1020056, CC77DRAFT_222929.
(2) 3-Methyl-2-oxobutanoic acid => 2-Dehydropantoate. 5,10-Methylenetetrahydrofolate + 3-Methyl-2-oxobutanoic acid + H2O <=> Tetrahydrofolate + 2-Dehydropantoate (R01226, EC 2.1.2.11). Catalysed by 3-methyl-2-oxobutanoate hydroxymethyltransferase: CC77DRAFT_175941.
(3) 2-Dehydropantoate => (R)-Pantoate. (R)-Pantoate + NADP+ <=> 2-Dehydropantoate + NADPH + H+ (R02472, EC 1.1.1.169). Catalysed by 2-dehydropantoate 2-reductase: CC77DRAFT_1026560, CC77DRAFT_166656, CC77DRAFT_507955, CC77DRAFT_970925.
(4) New starting compound: L-Aspartate => beta-Alanine. Reaction R00489. No gene is listed for this step.
(5) (R)-Pantoate + beta-Alanine => Pantothenate. ATP + (R)-Pantoate + beta-Alanine <=> AMP + Diphosphate + Pantothenate (R02473, EC 6.3.2.1). Catalysed by pantoate--beta-alanine ligase: CC77DRAFT_1009050.

[Coenzyme A biosynthesis, pantothenate => CoA (module M00120, partly present)]
(1) Pantothenate => D-4'-Phosphopantothenate. ATP + Pantothenate <=> ADP + D-4'-Phosphopantothenate (R03018, EC 2.7.1.33). Catalysed by type II pantothenate kinase: CC77DRAFT_944910.
(2) D-4'-Phosphopantothenate => (R)-4'-Phosphopantothenoyl-L-cysteine. ATP + D-4'-Phosphopantothenate + L-Cysteine <=> AMP + Diphosphate + (R)-4'-Phosphopantothenoyl-L-cysteine (R04230, EC 6.3.2.51). Catalysed by phosphopantothenate---cysteine ligase (ATP): CC77DRAFT_62378.
(3) (R)-4'-Phosphopantothenoyl-L-cysteine => Pantetheine 4'-phosphate. (R)-4'-Phosphopantothenoyl-L-cysteine <=> Pantetheine 4'-phosphate + CO2 (R03269, EC 4.1.1.36). Catalysed by phosphopantothenoylcysteine decarboxylase: CC77DRAFT_1063622.
(4) Pantetheine 4'-phosphate => Dephospho-CoA. Reaction R03035. No gene is listed for this step.
(5) Dephospho-CoA => CoA. ATP + Dephospho-CoA <=> ADP + CoA (R00130, EC 2.7.1.24). Catalysed by dephospho-CoA kinase: CC77DRAFT_930751.

[Molybdenum cofactor biosynthesis, GTP => molybdenum cofactor (module M00880, partly present)]
(1) GTP => (8S)-3',8-Cyclo-7,8-dihydroguanosine 5'-triphosphate. GTP + S-Adenosyl-L-methionine + Reduced acceptor <=> (8S)-3',8-Cyclo-7,8-dihydroguanosine 5'-triphosphate + 5'-Deoxyadenosine + L-Methionine + Acceptor (R09394, EC 4.1.99.22). Catalysed by GTP 3',8-cyclase: CC77DRAFT_1032716.
(2) (8S)-3',8-Cyclo-7,8-dihydroguanosine 5'-triphosphate => Precursor Z. Reaction R11372. No gene is listed for this step.
(3) Precursor Z => Molybdopterin. Precursor Z + 2 Thiocarboxy-[sulfur-carrier protein] <=> Molybdopterin + 2 Sulfur-carrier protein (R09395, EC 2.8.1.12). Catalysed by molybdopterin synthase catalytic subunit: CC77DRAFT_1045648.
(4) Molybdopterin => Adenylated molybdopterin. ATP + Molybdopterin <=> Diphosphate + Adenylated molybdopterin (R09726, EC 2.7.7.75). Catalysed by gephyrin: CC77DRAFT_963373.
(5) Adenylated molybdopterin => Molybdoenzyme molybdenum cofactor. Adenylated molybdopterin + Molybdate <=> Molybdoenzyme molybdenum cofactor + AMP + H2O (R09735, EC 2.10.1.1). Catalysed by gephyrin: CC77DRAFT_963373.

[Further reactions]
  Malonyl-[acp] methyl ester => 3-Ketoglutaryl-[acp] methyl ester. Malonyl-[acp] methyl ester + Malonyl-[acyl-carrier protein] <=> 3-Ketoglutaryl-[acp] methyl ester + CO2 + Acyl-carrier protein (R10115, EC 2.3.1.179). Catalysed by 3-oxoacyl-[acyl-carrier-protein] synthase II: CC77DRAFT_925453.
  3-Ketoglutaryl-[acp] methyl ester => 3-Hydroxyglutaryl-[acp] methyl ester. 3-Ketoglutaryl-[acp] methyl ester + NADPH + H+ <=> 3-Hydroxyglutaryl-[acp] methyl ester + NADP+ (R10116, EC 1.1.1.100). Catalysed by 3-oxoacyl-[acyl-carrier protein] reductase: CC77DRAFT_1016736, CC77DRAFT_1020585, CC77DRAFT_1083474, CC77DRAFT_242431, CC77DRAFT_927501, CC77DRAFT_984479.
  Glutaryl-[acp] methyl ester => 3-Ketopimeloyl-[acp] methyl ester. Glutaryl-[acp] methyl ester + Malonyl-[acyl-carrier protein] <=> 3-Ketopimeloyl-[acp] methyl ester + CO2 + Acyl-carrier protein (R10119, EC 2.3.1.179). Catalysed by 3-oxoacyl-[acyl-carrier-protein] synthase II: CC77DRAFT_925453.
  3-Ketopimeloyl-[acp] methyl ester => 3-Hydroxypimeloyl-[acp] methyl ester. 3-Ketopimeloyl-[acp] methyl ester + NADPH + H+ <=> 3-Hydroxypimeloyl-[acp] methyl ester + NADP+ (R10120, EC 1.1.1.100). Catalysed by 3-oxoacyl-[acyl-carrier protein] reductase: CC77DRAFT_1016736, CC77DRAFT_1020585, CC77DRAFT_1083474, CC77DRAFT_242431, CC77DRAFT_927501, CC77DRAFT_984479.
  D-Fructose 6-phosphate => D-Mannose 6-phosphate. D-Mannose 6-phosphate <=> D-Fructose 6-phosphate (R00772, EC 5.3.1.8). Catalysed by mannose-6-phosphate isomerase: CC77DRAFT_1022845, CC77DRAFT_1066075.
  D-Mannose 6-phosphate <=> D-Mannose 1-phosphate (R01818, EC 5.4.2.8). Catalysed by phosphomannomutase: CC77DRAFT_934083.
  D-Mannose 1-phosphate => GDP-mannose. GTP + D-Mannose 1-phosphate <=> Diphosphate + GDP-mannose (R00885, EC 2.7.7.13). Catalysed by mannose-1-phosphate guanylyltransferase: CC77DRAFT_1061411, CC77DRAFT_963014.
  6-(Hydroxymethyl)-7,8-dihydropterin => Dihydropteroate. 6-(Hydroxymethyl)-7,8-dihydropterin + 4-Aminobenzoate <=> Dihydropteroate + H2O (R03066, EC 2.5.1.15). Catalysed by 2-amino-4-hydroxy-6-hydroxymethyldihydropteridine diphosphokinase / dihydropteroate synthase: CC77DRAFT_983298.
  6-Hydroxymethyl-7,8-dihydropterin diphosphate => Dihydropteroate. 6-Hydroxymethyl-7,8-dihydropterin diphosphate + 4-Aminobenzoate <=> Diphosphate + Dihydropteroate (R03067, EC 2.5.1.15). Catalysed by 2-amino-4-hydroxy-6-hydroxymethyldihydropteridine diphosphokinase / dihydropteroate synthase: CC77DRAFT_983298.
  Dihydropteroate => Dihydrofolate. ATP + Dihydropteroate + L-Glutamate <=> ADP + Orthophosphate + Dihydrofolate (R02237, EC 6.3.2.12, 6.3.2.17). Catalysed by folylpolyglutamate synthase: CC77DRAFT_953437; dihydrofolate synthase: CC77DRAFT_1063596.
  Dihydrofolate <=> Tetrahydrofolate. Tetrahydrofolate + NAD+ <=> Dihydrofolate + NADH + H+ (R00936, EC 1.5.1.3). Catalysed by dihydrofolate reductase: CC77DRAFT_924335.
  Dihydrofolate <=> Tetrahydrofolate. Tetrahydrofolate + NADP+ <=> Dihydrofolate + NADPH + H+ (R00939, EC 1.5.1.3). Catalysed by dihydrofolate reductase: CC77DRAFT_924335.
  2-Oxo-3-hydroxy-4-phosphobutanoate <=> O-Phospho-4-hydroxy-L-threonine. O-Phospho-4-hydroxy-L-threonine + 2-Oxoglutarate <=> 2-Oxo-3-hydroxy-4-phosphobutanoate + L-Glutamate (R05085, EC 2.6.1.52). Catalysed by phosphoserine aminotransferase: CC77DRAFT_1033394.
  Pyridoxine phosphate => Pyridoxal phosphate. Pyridoxine phosphate + Oxygen <=> Hydrogen peroxide + Pyridoxal phosphate (R00278, EC 1.4.3.5). Catalysed by pyridoxamine 5'-phosphate oxidase: CC77DRAFT_1025934, CC77DRAFT_1061558.
  3-Aminopropanal => beta-Alanine. 3-Aminopropanal + NAD+ + H2O <=> beta-Alanine + NADH + H+ (R00904, EC 1.2.1.3). Catalysed by aldehyde dehydrogenase (NAD+): CC77DRAFT_1019268, CC77DRAFT_1057494, CC77DRAFT_1069422, CC77DRAFT_962176, CC77DRAFT_969684, CC77DRAFT_976923.
  8-Amino-7-(carboxyamino)nonanoate => Dethiobiotin. 8-Amino-7-(carboxyamino)nonanoate + ATP <=> Dethiobiotin + ADP + Orthophosphate (R12934, EC 6.3.3.3). Catalysed by bifunctional dethiobiotin synthetase / spermidine---8-amino-7-oxononanoate transaminase: CC77DRAFT_983495.
  [Lipoyl-carrier protein E2]-N6-octanoyl-L-lysine => Enzyme N6-(dihydrolipoyl)lysine. [Lipoyl-carrier protein E2]-N6-octanoyl-L-lysine + [Fe-S] cluster scaffold protein carrying a [4Fe-4S]2+ cluster + 2 S-Adenosyl-L-methionine + 2 Reduced [2Fe-2S] ferredoxin + 8 H+ <=> Enzyme N6-(dihydrolipoyl)lysine + [Fe-S] cluster scaffold protein + 2 Hydrogen sulfide + 4 Fe2+ + 2 L-Methionine + 2 5'-Deoxyadenosine + 2 Oxidized [2Fe-2S] ferredoxin (R12423, EC 2.8.1.8). Catalysed by lipoyl synthase: CC77DRAFT_977836.
  D-Ribose 5-phosphate + D-Glyceraldehyde 3-phosphate + L-Glutamine => Pyridoxal phosphate. D-Ribose 5-phosphate + D-Glyceraldehyde 3-phosphate + L-Glutamine <=> Pyridoxal phosphate + L-Glutamate + 3 H2O + Orthophosphate (R10089, EC 4.3.3.6). Catalysed by pyridoxal 5'-phosphate synthase pdxS subunit: CC77DRAFT_134382; pyridoxal 5'-phosphate synthase pdxT subunit: CC77DRAFT_734060.
  7,8-Dihydroneopterin 3'-triphosphate => 7,8-Dihydroneopterin. 7,8-Dihydroneopterin 3'-triphosphate + 3 H2O <=> 7,8-Dihydroneopterin + 3 Orthophosphate (R04620, EC 3.1.3.1). Catalysed by alkaline phosphatase: CC77DRAFT_1035697, CC77DRAFT_1095299; alkaline phosphatase D: CC77DRAFT_1039315, CC77DRAFT_1043935, precursor.
  Chorismate => 4-Amino-4-deoxychorismate. Chorismate + L-Glutamine <=> 4-Amino-4-deoxychorismate + L-Glutamate (R01716, EC 2.6.1.85). Catalysed by para-aminobenzoate synthetase: CC77DRAFT_259158.
  4-Amino-4-deoxychorismate => 4-Aminobenzoate. 4-Amino-4-deoxychorismate <=> 4-Aminobenzoate + Pyruvate (R05553, EC 4.1.3.38). Catalysed by 4-amino-4-deoxychorismate lyase: CC77DRAFT_453367, CC77DRAFT_973276.
  2,3-Dimethyl-5-phytylquinol <=> gamma-Tocopherol (R07502, EC 5.5.1.24). Catalysed by tocopherol cyclase: CC77DRAFT_1019104.
  2-Methyl-6-phytylquinol <=> delta-Tocopherol (R07503, EC 5.5.1.24). Catalysed by tocopherol cyclase: CC77DRAFT_1019104.
  Phylloquinone => Phylloquinol. Phylloquinone + NADH + H+ <=> Phylloquinol + NAD+ (R03816, EC 1.6.5.2). Catalysed by NAD(P)H dehydrogenase (quinone): CC77DRAFT_839422.
  Heme => Heme O. Heme + H2O + trans,trans-Farnesyl diphosphate <=> Heme O + Diphosphate (R07411, EC 2.5.1.141). Catalysed by heme o synthase: CC77DRAFT_1027488.
  Heme O => Heme A. Heme O + H2O + 2 Acceptor <=> Heme A + 2 Reduced acceptor (R07412, EC 1.17.99.9). Catalysed by heme a synthase: CC77DRAFT_1062951.
  GTP => 7,8-Dihydroneopterin 3'-triphosphate. GTP + H2O <=> 7,8-Dihydroneopterin 3'-triphosphate + Formate (R00424, EC 3.5.4.16). Catalysed by GTP cyclohydrolase IA: CC77DRAFT_748719.
  4-Methyl-5-(2-phosphooxyethyl)thiazole + 4-Amino-5-hydroxymethyl-2-methylpyrimidine diphosphate => Thiamin monophosphate. 4-Amino-5-hydroxymethyl-2-methylpyrimidine diphosphate + 4-Methyl-5-(2-phosphooxyethyl)thiazole <=> Diphosphate + Thiamin monophosphate (R03223, EC 2.5.1.3). Catalysed by thiamine-phosphate diphosphorylase / hydroxyethylthiazole kinase: CC77DRAFT_20111.
  Menaquinone => Menaquinol. Menaquinone + H+ + NADH <=> Menaquinol + NAD+ (R02964, EC 1.6.5.2). Catalysed by NAD(P)H dehydrogenase (quinone): CC77DRAFT_839422.
  NAD+ => NADP+. ATP + NAD+ <=> ADP + NADP+ (R00104, EC 2.7.1.23). Catalysed by NAD+ kinase: CC77DRAFT_1022877, CC77DRAFT_709223.
  Dihydrofolate <=> Folate. Dihydrofolate + NAD+ <=> Folate + NADH + H+ (R02235, EC 1.5.1.3). Catalysed by dihydrofolate reductase: CC77DRAFT_924335.
  Folate => Tetrahydrofolate. Tetrahydrofolate + 2 NAD+ <=> Folate + 2 NADH + 2 H+ (R00937, EC 1.5.1.3). Catalysed by dihydrofolate reductase: CC77DRAFT_924335.
  Tetrahydrofolate <=> THF-L-glutamate. ATP + Tetrahydrofolate + L-Glutamate <=> ADP + Orthophosphate + THF-L-glutamate (R00942, EC 6.3.2.17). Catalysed by folylpolyglutamate synthase: CC77DRAFT_953437.
  Folate => Tetrahydrofolate. Tetrahydrofolate + 2 NADP+ <=> Folate + 2 NADPH + 2 H+ (R00940, EC 1.5.1.3). Catalysed by dihydrofolate reductase: CC77DRAFT_924335.
  Dihydrofolate <=> Folate. Dihydrofolate + NADP+ <=> Folate + NADPH + H+ (R02236, EC 1.5.1.3). Catalysed by dihydrofolate reductase: CC77DRAFT_924335.
  5-(2-Hydroxyethyl)-4-methylthiazole => 4-Methyl-5-(2-phosphooxyethyl)thiazole. ATP + 5-(2-Hydroxyethyl)-4-methylthiazole <=> ADP + 4-Methyl-5-(2-phosphooxyethyl)thiazole (R04448, EC 2.7.1.50). Catalysed by thiamine-phosphate diphosphorylase / hydroxyethylthiazole kinase: CC77DRAFT_20111.
  Pyridoxal <=> Pyridoxal phosphate. ATP + Pyridoxal <=> ADP + Pyridoxal phosphate (R00174, EC 2.7.1.35). Catalysed by pyridoxine kinase: CC77DRAFT_1024304.
  L-Methionine => S-Adenosyl-L-methionine. Orthophosphate + Diphosphate + S-Adenosyl-L-methionine <=> ATP + L-Methionine + H2O (R00177, EC 2.5.1.6). Catalysed by S-adenosylmethionine synthetase: CC77DRAFT_183768, CC77DRAFT_568645.
  Nicotinate => Nicotinate D-ribonucleotide. Nicotinate D-ribonucleotide + Diphosphate + ADP + Orthophosphate <=> Nicotinate + 5-Phospho-alpha-D-ribose 1-diphosphate + ATP + H2O + H+ (R01724, EC 6.3.4.21). Catalysed by nicotinate phosphoribosyltransferase: CC77DRAFT_1015899.
  Pyridoxine <=> Pyridoxine phosphate. ATP + Pyridoxine <=> ADP + Pyridoxine phosphate (R01909, EC 2.7.1.35). Catalysed by pyridoxine kinase: CC77DRAFT_1024304.
  3-(4-Hydroxyphenyl)pyruvate => Homogentisate. 3-(4-Hydroxyphenyl)pyruvate + Oxygen <=> Homogentisate + CO2 (R02521, EC 1.13.11.27). Catalysed by 4-hydroxyphenylpyruvate dioxygenase: CC77DRAFT_950966.
  L-Cysteine => [Enzyme]-S-sulfanylcysteine. [Enzyme]-cysteine + L-Cysteine <=> [Enzyme]-S-sulfanylcysteine + L-Alanine (R07460, EC 2.8.1.7). Catalysed by cysteine desulfurase: CC77DRAFT_1018776.
  Octanoic acid => [Lipoyl-carrier protein E2]-N6-octanoyl-L-lysine. ATP + Octanoic acid + Lipoyl-carrier protein E2 <=> [Lipoyl-carrier protein E2]-N6-octanoyl-L-lysine + AMP + Diphosphate (R12429, EC 6.3.1.20). Catalysed by lipoate---protein ligase: CC77DRAFT_1082057.
  7,8-Dihydrobiopterin => Tetrahydrobiopterin. Tetrahydrobiopterin + NADP+ <=> 7,8-Dihydrobiopterin + NADPH + H+ (R11765, EC 1.5.1.3). Catalysed by dihydrofolate reductase: CC77DRAFT_924335.
  THF-polyglutamate <=> THF-polyglutamate. ATP + THF-polyglutamate(n) + L-Glutamate <=> ADP + Orthophosphate + THF-polyglutamate(n+1) (R04241, EC 6.3.2.17). Catalysed by folylpolyglutamate synthase: CC77DRAFT_953437.

[Modules complete in this genome]
  Ubiquinone biosynthesis, eukaryotes, 4-hydroxybenzoate + polyprenyl-PP => ubiquinone (M00128)
  Adenine ribonucleotide biosynthesis, IMP => ADP,ATP (M00049)
  Pyrimidine ribonucleotide biosynthesis, UMP => UDP/UTP,CDP/CTP (M00052)
  C1-unit interconversion, eukaryotes (M00141)
  Glutathione biosynthesis, glutamate => glutathione (M00118)
  Biotin biosynthesis, pimeloyl-ACP/CoA => biotin (M00123)
  Heme biosynthesis, animals and fungi, glycine => heme (M00868)
  Lipoic acid biosynthesis, eukaryotes, octanoyl-ACP => dihydrolipoyl-H (M00882)
  NAD biosynthesis, tryptophan => quinolinate => NAD (M00912)
  Pyridoxal phosphate biosynthesis, R5P + glyceraldehyde-3P + glutamine => pyridoxal-P (M00916)
